One subsystem of AGORA2 Aerococcus viridans ATCC 11563, a genome-scale metabolic model of Aerococcus viridans ATCC 11563, version 2.01: 27 reactions and 28 genes.

reaction | equation | compartment | EC | gene rule | PMID
alkaline phosphatase (Dihydroneopterin) | 7,8-dihydroneopterin 3-triphosphate(4-) + 3 H2O => Dihydroneopterin + 2 H+ + 3 phosphate | cytosol | 3.1.3.1 | g.2789.peg.675 | -
dihydroneopterin aldolase | Dihydroneopterin => 6-hydroxymethyl dihydropterin + glycolaldehyde | cytosol | 4.1.2.25 | - | -
6-hydroxymethyl-dihydropterin pyrophosphokinase | 6-hydroxymethyl dihydropterin + ATP => 6-hydroxymethyl-dihydropterin pyrophosphate + AMP + H+ | cytosol | 2.7.6.3 | 655812.3.peg.557 | -
dihydropteroate synthase | 4-Aminobenzoate + 6-hydroxymethyl-dihydropterin pyrophosphate => Dihydropteroate + Diphosphate | cytosol | 2.5.1.15 | 655812.3.peg.556 | -
dihydrofolate synthase | ATP + Dihydropteroate + L-glutamate => ADP + 7,8-Dihydrofolate + H+ + phosphate | cytosol | 6.3.2.12 | 655812.3.342_11_19.peg or 655812.3.554_11_19.peg | -
dihydrofolate reductase | 7,8-Dihydrofolate + NADP+ <=> Folate + NADPH | cytosol | 1.5.1.3 | g.2789.peg.1125 or g.2789.peg.1004 | -
Dihydrofolate Reductase | 7,8-Dihydrofolate + H+ + NADPH <=> NADP+ + 5,6,7,8-Tetrahydrofolate | cytosol | 1.5.1.3 | 655812.3.55_12.peg or 655812.3.558_12.peg | -
Folylpolyglutamate Synthetase | ATP + 4 L-glutamate + 5,6,7,8-Tetrahydrofolate => pentaglutamyl folate (THF) + ADP + 3 H2O + H+ + phosphate | cytosol | 6.3.2.17 | 655812.3.peg.342 or 655812.3.peg.554 | -
TetrahydrofolateL-glutamate gamma-ligase (ADP-forming) | ATP + L-glutamate + 5,6,7,8-Tetrahydrofolate => ADP + H+ + phosphate + Tetrahydrofolyl-[Glu](2) | cytosol | 6.3.2.17 | 655812.3.342_11_19.peg or 655812.3.554_11_19.peg | -
Formate-Tetrahydrofolate Ligase | ATP + Formate + 5,6,7,8-Tetrahydrofolate => 10-Formyltetrahydrofolate + ADP + phosphate | cytosol | 6.3.2.17 | g.2789.peg.665 | -
Folylpolyglutamate Synthetase (10Fthf) | 10-Formyltetrahydrofolate + ATP + 4 L-glutamate => 10-formyltetrahydrofolate-[Glu](5) + ADP + 3 H2O + H+ + phosphate | cytosol | 6.3.2.17 | (g.2789.peg.1390 or g.2789.peg.796) and (g.2789.peg.1390 or g.2789.peg.796) | -
Methenyltetrahydrofolate Cyclohydrolase | H2O + 5,10-Methenyltetrahydrofolate <=> 10-Formyltetrahydrofolate + H+ | cytosol | 3.5.4.9 | g.2789.peg.665 or (g.2789.peg.1509 and g.2789.peg.1509) | -
Glutamate formiminotransferase (EC 2.1.2.5) @ Glutamate formyltransferase | 5-Formiminotetrahydrofolate + L-glutamate <=> N-Formimidoyl-L-glutamate + H+ + 5,6,7,8-Tetrahydrofolate | cytosol | 2.1.2.5 | g.2789.peg.1200 | -
Glycine Cleavage System | Glycine + NAD+ + 5,6,7,8-Tetrahydrofolate => CO2 + 5,10-Methylenetetrahydrofolate + NADH + Ammonium | cytosol | 2.1.2.10 | g.2789.peg.1167 or g.2789.peg.1203 | -
methylenetetrahydrofolate reductase NADPH2 | 5-Methyltetrahydrofolate + NADP+ <=> 2 H+ + 5,10-Methylenetetrahydrofolate + NADPH | cytosol | 1.5.1.20 | g.2789.peg.967 | -
Methylenetetrahydrofolate Dehydrogenase (NADP) | 5,10-Methylenetetrahydrofolate + NADP+ <=> 5,10-Methenyltetrahydrofolate + NADPH | cytosol | 1.5.1.5 | g.2789.peg.1509 and g.2789.peg.1509 | -
aminomethyltransferase | 5-formyltetrahydrofolate(2-) + H+ <=> H2O + 5,10-Methenyltetrahydrofolate | cytosol | - | g.2789.peg.1203 or g.2789.peg.1167 | -
Formiminotetrahydrofolate Cyclodeaminase (Ec 4.3.1.4) | 5-Formiminotetrahydrofolate + 2 H+ <=> 5,10-Methenyltetrahydrofolate + Ammonium | cytosol | 3.2.1.18 | g.2789.peg.278 | -
Meso-diaminopimelate D-dehydrogenase | meso-2,6-Diaminoheptanedioate + H2O + NADP+ <=> H+ + L-2-Amino-6-oxopimelate + NADPH + Ammonium | cytosol | 1.4.1.16 | 655812.3.1158.peg | -
dihydropteroate synthase | 2-Amino-4-hydroxy-6-hydroxymethyl-7,8-dihydropteridine + 4-Aminobenzoate => Dihydropteroate + H2O | cytosol | 2.5.1.15 | g.2789.peg.1497 | -
5-Formethyltetrahydrofolate Cyclo-Ligase | 5-formyltetrahydrofolate(2-) + ATP => ADP + 5,10-Methenyltetrahydrofolate + phosphate | cytosol | 6.3.3.2 | g.2789.peg.1348 | -
2-amino-4-hydroxy-6-hydroxymethyldihydropteridine diphosphokinase | 2-Amino-4-hydroxy-6-hydroxymethyl-7,8-dihydropteridine + ATP => 2-Amino-4-hydroxy-6-hydroxymethyl-7,8-dihydropteridine diphosphate + AMP + H+ | cytosol | 2.7.6.3 | 655812.3.557.peg | -
dihydropteroate synthase | 2-Amino-4-hydroxy-6-hydroxymethyl-7,8-dihydropteridine diphosphate + 4-Aminobenzoate => Dihydropteroate + Diphosphate | cytosol | 2.5.1.15 | 655812.3.556.peg | -
GTP 7, 8-8, 9-Dihydrolase | GTP + H2O => Formamidopyrimidine nucleoside triphosphate | cytosol | 3.5.4.16 | g.2789.peg.1516 or (g.2789.peg.197 or g.2789.peg.262) | -
Formamidopyrimidine Nucleoside Triphosphate 7, 8-8, 9-Dihydrolase | Formamidopyrimidine nucleoside triphosphate + H2O => 2,5-Diaminopyrimidine nucleoside triphosphate + Formate + H+ | cytosol | 3.5.4.16 | g.2789.peg.1516 or (g.2789.peg.262 or g.2789.peg.197) | -
GTP 7, 8-8, 9-Dihydrolase | 2,5-Diaminopyrimidine nucleoside triphosphate => 2,5-Diamino-6-(5-triphosphoryl-3,4-trihydroxy-2-oxopentyl)- amino-4-oxopyrimidine | cytosol | 3.5.4.16 | g.2789.peg.1516 or (g.2789.peg.262 or g.2789.peg.197) | -
2-Amino-4-Hydroxy-6- (Erythro-1, 2, 3-Trihydroxypropyl) Dihydropteridine Triphosphate 7, 8-8, 9-Dihydrolase | 7,8-dihydroneopterin 3-triphosphate(4-) + H2O => 2,5-Diamino-6-(5-triphosphoryl-3,4-trihydroxy-2-oxopentyl)- amino-4-oxopyrimidine | cytosol | 3.5.4.16 | g.2789.peg.1516 or (g.2789.peg.197 or g.2789.peg.262) | -

Subsystem: Folate metabolism